# Pyrimidine metabolism - Listeria monocytogenes Lm60 (serotype 1/2a)
KEGG pathway lmom00240
Organism: Listeria monocytogenes Lm60 (serotype 1/2a) (Prokaryotes > Bacteria > Bacilli > Listeria)
Derived from the reference map by orthology, which does not show that the pathway is active here.
Class: Metabolism > Nucleotide metabolism

[Pyrimidine deoxyribonucleotide biosynthesis, UDP => dTTP (module M00938, complete in this genome)]
Step 1: UDP => dUDP. dUDP + Thioredoxin disulfide + H2O <=> Thioredoxin + UDP (R02018, EC 1.17.4.1). Catalysed by ribonucleoside-diphosphate reductase alpha chain: IJ09_14135; ribonucleoside-diphosphate reductase beta chain: IJ09_14140.
Step 2: dUDP <=> dUTP. ATP + dUDP <=> ADP + dUTP (R02331, EC 2.7.4.6). Catalysed by nucleoside-diphosphate kinase: IJ09_00185.
Step 3: dUTP => dUMP. dUTP + H2O <=> dUMP + Diphosphate (R02100, EC 3.6.1.23). Catalysed by dUTP diphosphatase: IJ09_01400.
Step 4: dUMP => dTMP. dUMP + 5,10-Methylenetetrahydrofolate <=> Dihydrofolate + dTMP (R02101, EC 2.1.1.45). Catalysed by thymidylate synthase: IJ09_00460.
Step 5: dTMP => dTDP. ATP + dTMP <=> ADP + dTDP (R02094, EC 2.7.4.9). Catalysed by dTMP kinase: IJ09_11250.
Step 6: dTDP <=> dTTP. ATP + dTDP <=> ADP + dTTP (R02093, EC 2.7.4.6). Catalysed by nucleoside-diphosphate kinase: IJ09_00185.

[Pyrimidine ribonucleotide biosynthesis, UMP => UDP/UTP,CDP/CTP (module M00052, complete in this genome)]
Step 1: UMP <=> UDP. ATP + UMP <=> ADP + UDP (R00158, EC 2.7.4.22). Catalysed by uridylate kinase: pyrH (IJ09_03445).
Step 2: UDP <=> UTP. ATP + UDP <=> ADP + UTP (R00156, EC 2.7.4.6). Catalysed by nucleoside-diphosphate kinase: IJ09_00185.
Step 3: UTP => CTP. ATP + UTP + Ammonia <=> ADP + Orthophosphate + CTP (R00571, EC 6.3.4.2). Catalysed by CTP synthase: IJ09_12005. Alternatively: ATP + UTP + L-Glutamine + H2O <=> ADP + Orthophosphate + CTP + L-Glutamate (R00573, EC 6.3.4.2). Catalysed by CTP synthase: IJ09_12005.
Step 4: CTP <=> CDP. ATP + CDP <=> ADP + CTP (R00570, EC 2.7.4.6). Catalysed by nucleoside-diphosphate kinase: IJ09_00185.

[Deoxyribonucleotide biosynthesis, ADP/GDP/CDP/UDP => dATP/dGTP/dCTP/dUTP (module M00053, complete in this genome)]
Step 1: ADP => dADP. dADP + Thioredoxin disulfide + H2O <=> Thioredoxin + ADP (R02017, EC 1.17.4.1). Catalysed by ribonucleoside-diphosphate reductase alpha chain: IJ09_14135; ribonucleoside-diphosphate reductase beta chain: IJ09_14140.
Step 2: dADP => dATP. ATP + dADP <=> ADP + dATP (R01137, EC 2.7.4.6). Catalysed by nucleoside-diphosphate kinase: IJ09_00185.
Step 3: New starting compound: GDP => dGDP. dGDP + Thioredoxin disulfide + H2O <=> GDP + Thioredoxin (R02019, EC 1.17.4.1). Catalysed by ribonucleoside-diphosphate reductase alpha chain: IJ09_14135; ribonucleoside-diphosphate reductase beta chain: IJ09_14140.
Step 4: dGDP => dGTP. ATP + dGDP <=> ADP + dGTP (R01857, EC 2.7.4.6). Catalysed by nucleoside-diphosphate kinase: IJ09_00185.
Step 5: New starting compound: CDP => dCDP. dCDP + Thioredoxin disulfide + H2O <=> Thioredoxin + CDP (R02024, EC 1.17.4.1). Catalysed by ribonucleoside-diphosphate reductase alpha chain: IJ09_14135; ribonucleoside-diphosphate reductase beta chain: IJ09_14140.
Step 6: dCDP <=> dCTP. ATP + dCDP <=> ADP + dCTP (R02326, EC 2.7.4.6). Catalysed by nucleoside-diphosphate kinase: IJ09_00185.
Step 7: New starting compound: UDP => dUDP. Reaction R02018 (IJ09_14135, IJ09_14140), as in step 1 of module M00938.
Step 8: dUDP <=> dUTP. Reaction R02331 (IJ09_00185), as in step 2 of module M00938.

[De novo pyrimidine biosynthesis, glutamine (+ PRPP) => UMP (module M00051, partly present)]
Step 1: L-Glutamine => Carbamoyl phosphate. 2 ATP + L-Glutamine + HCO3- + H2O <=> 2 ADP + Orthophosphate + L-Glutamate + Carbamoyl phosphate (R00575, EC 6.3.5.5). Catalysed by carbamoyl-phosphate synthase large subunit: IJ09_00655; carbamoyl-phosphate synthase small subunit: IJ09_00650.
Step 2: Carbamoyl phosphate => N-Carbamoyl-L-aspartate. Carbamoyl phosphate + L-Aspartate <=> Orthophosphate + N-Carbamoyl-L-aspartate (R01397, EC 2.1.3.2). Catalysed by aspartate carbamoyltransferase catalytic subunit: IJ09_00640.
Step 3: N-Carbamoyl-L-aspartate <=> (S)-Dihydroorotate. (S)-Dihydroorotate + H2O <=> N-Carbamoyl-L-aspartate (R01993, EC 3.5.2.3). Catalysed by dihydroorotase: IJ09_00645.
Step 4: (S)-Dihydroorotate <=> Orotate. (S)-Dihydroorotate + NAD+ <=> Orotate + H+ + NADH (R01869, EC 1.3.1.14). Catalysed by dihydroorotate dehydrogenase electron transfer subunit: IJ09_00660; dihydroorotate dehydrogenase (NAD+) catalytic subunit: IJ09_00665.
Step 5: Orotate + 5-Phospho-alpha-D-ribose 1-diphosphate <=> Orotidine 5'-phosphate. Orotidine 5'-phosphate + Diphosphate <=> Orotate + 5-Phospho-alpha-D-ribose 1-diphosphate (R01870, EC 2.4.2.10). Catalysed by orotate phosphoribosyltransferase: IJ09_00675.
Step 6: Orotidine 5'-phosphate => UMP. Orotidine 5'-phosphate <=> UMP + CO2 (R00965, EC 4.1.1.23). Catalysed by orotidine-5'-phosphate decarboxylase: IJ09_00670.

[Further reactions]
3-Ureidopropionate => beta-Alanine. 3-Ureidopropionate + H2O <=> beta-Alanine + CO2 + Ammonia (R00905, EC 3.5.1.6). Catalysed by beta-ureidopropionase / N-carbamoyl-L-amino-acid hydrolase: IJ09_07665.
(R)-3-Ureidoisobutyrate => (R)-3-Amino-2-methylpropanoate. (R)-3-Ureidoisobutyrate + H2O <=> (R)-3-Amino-2-methylpropanoate + CO2 + Ammonia (R04666, EC 3.5.1.6). Catalysed by beta-ureidopropionase / N-carbamoyl-L-amino-acid hydrolase: IJ09_07665.
Uracil => UMP. UMP + Diphosphate <=> Uracil + 5-Phospho-alpha-D-ribose 1-diphosphate (R00966, EC 2.4.2.9). Catalysed by uracil phosphoribosyltransferase: upp (IJ09_12110); pyrimidine operon attenuation protein / uracil phosphoribosyltransferase: IJ09_00630.
Uridine => UMP. ATP + Uridine <=> ADP + UMP (R00964, EC 2.7.1.48). Catalysed by uridine kinase: IJ09_02510.
Uracil <=> Pseudouridine 5'-phosphate. Uracil + D-Ribose 5-phosphate <=> Pseudouridine 5'-phosphate + H2O (R01055, EC 4.2.1.70). Catalysed by pseudouridylate synthase: IJ09_13200.
Uridine => UMP. UTP + Uridine <=> UDP + UMP (R00967). Catalysed by uridine kinase: IJ09_02510.
Uridine => UMP. GTP + Uridine <=> GDP + UMP (R00968, EC 2.7.1.48). Catalysed by uridine kinase: IJ09_02510.
Uridine => UMP. ITP + Uridine <=> IDP + UMP (R00970). Catalysed by uridine kinase: IJ09_02510.
Uridine <=> Uracil. Uridine + Orthophosphate <=> Uracil + alpha-D-Ribose 1-phosphate (R01876, EC 2.4.2.2). Catalysed by pyrimidine-nucleoside phosphorylase: deoA (IJ09_15250).
Uridine => UMP. dGTP + Uridine <=> dGDP + UMP (R01880). Catalysed by uridine kinase: IJ09_02510.
Uridine => UMP. dTTP + Uridine <=> dTDP + UMP (R02097). Catalysed by uridine kinase: IJ09_02510.
Uridine => UMP. dCTP + Uridine <=> dCDP + UMP (R02327). Catalysed by uridine kinase: IJ09_02510.
Uridine => UMP. dUTP + Uridine <=> dUDP + UMP (R02332). Catalysed by uridine kinase: IJ09_02510.
dUMP => dUDP. ATP + dUMP <=> ADP + dUDP (R02098, EC 2.7.4.9). Catalysed by dTMP kinase: IJ09_11250.
Deoxyuridine => dUMP. ATP + Deoxyuridine <=> ADP + dUMP (R02099, EC 2.7.1.21). Catalysed by thymidine kinase: IJ09_12080.
Deoxyuridine <=> Uracil. Deoxyuridine + Orthophosphate <=> Uracil + 2-Deoxy-D-ribose 1-phosphate (R02484, EC 2.4.2.2). Catalysed by pyrimidine-nucleoside phosphorylase: deoA.
Thymidine => dTMP. ATP + Thymidine <=> ADP + dTMP (R01567, EC 2.7.1.21). Catalysed by thymidine kinase: IJ09_12080.
Thymidine <=> Thymine + 2-Deoxy-D-ribose 1-phosphate. Thymidine + Orthophosphate <=> Thymine + 2-Deoxy-D-ribose 1-phosphate (R01570, EC 2.4.2.2). Catalysed by pyrimidine-nucleoside phosphorylase: deoA.
UTP => dUTP. UTP + Formate <=> dUTP + CO2 + H2O (R11635, EC 1.1.98.6). Catalysed by ribonucleoside-triphosphate reductase (formate): IJ09_08865.
Cytosine <=> Cytidine. Cytidine + Orthophosphate <=> Cytosine + alpha-D-Ribose 1-phosphate (R02296, EC 2.4.2.2). Catalysed by pyrimidine-nucleoside phosphorylase: deoA.
Cytidine => CMP. ATP + Cytidine <=> ADP + CMP (R00513, EC 2.7.1.48). Catalysed by uridine kinase: IJ09_02510.
Cytidine => CMP. UTP + Cytidine <=> UDP + CMP (R00516). Catalysed by uridine kinase: IJ09_02510.
CMP <=> CDP. ATP + CMP <=> ADP + CDP (R00512, EC 2.7.4.25). Catalysed by CMP/dCMP kinase: IJ09_00135.
dCMP => dUMP. dCMP + H2O <=> dUMP + Ammonia (R01663, EC 3.5.4.12). Catalysed by dCMP deaminase: IJ09_02590.
dCMP <=> dCDP. ATP + dCMP <=> ADP + dCDP (R01665, EC 2.7.4.25). Catalysed by CMP/dCMP kinase: IJ09_00135.
2'-Deoxy-5-hydroxymethylcytidine-5'-diphosphate => 2'-Deoxy-5-hydroxymethylcytidine-5'-triphosphate. 2'-Deoxy-5-hydroxymethylcytidine-5'-diphosphate + ATP <=> 2'-Deoxy-5-hydroxymethylcytidine-5'-triphosphate + ADP (R00139, EC 2.7.4.6). Catalysed by nucleoside-diphosphate kinase: IJ09_00185.
Deoxycytidine => Deoxyuridine. Deoxycytidine + H2O <=> Deoxyuridine + Ammonia (R02485, EC 3.5.4.5). Catalysed by cytidine deaminase: IJ09_02690.
Cytidine => CMP. GTP + Cytidine <=> GDP + CMP (R00517, EC 2.7.1.48). Catalysed by uridine kinase: IJ09_02510.
Cytidine => CMP. dATP + Cytidine <=> dADP + CMP (R01548). Catalysed by uridine kinase: IJ09_02510.
Cytidine => Uridine. Cytidine + H2O <=> Uridine + Ammonia (R01878, EC 3.5.4.5). Catalysed by cytidine deaminase: IJ09_02690.
Cytidine => CMP. dGTP + Cytidine <=> dGDP + CMP (R02091). Catalysed by uridine kinase: IJ09_02510.
Cytidine => CMP. dCTP + Cytidine <=> dCDP + CMP (R02371). Catalysed by uridine kinase: IJ09_02510.
Cytidine => CMP. dUTP + Cytidine <=> dUDP + CMP (R02372). Catalysed by uridine kinase: IJ09_02510.
CTP => dCTP. CTP + Formate <=> dCTP + CO2 + H2O (R11636, EC 1.1.98.6). Catalysed by ribonucleoside-triphosphate reductase (formate): IJ09_08865.
2',3'-Cyclic UMP => 3'-UMP. 2',3'-Cyclic UMP + H2O <=> 3'-UMP (R03538, EC 3.1.4.16). Catalysed by 2',3'-cyclic-nucleotide 2'-phosphodiesterase: IJ09_03000.
2',3'-Cyclic CMP => 3'-CMP. 2',3'-Cyclic CMP + H2O <=> 3'-CMP (R03929, EC 3.1.4.16). Catalysed by 2',3'-cyclic-nucleotide 2'-phosphodiesterase: IJ09_03000.

[Modules complete in this genome]
Pyrimidine ribonucleotide biosynthesis, UMP => UDP/UTP,CDP/CTP (M00052)
Deoxyribonucleotide biosynthesis, ADP/GDP/CDP/UDP => dATP/dGTP/dCTP/dUTP (M00053)
Pyrimidine deoxyribonucleotide biosynthesis, UDP => dTTP (M00938)
